Ascorbate and aldarate metabolism in Salmonella enterica subsp enterica serovar Typhimurium str ST1660 06
Subsystem of AGORA2 Salmonella enterica subsp enterica serovar Typhimurium str ST1660 06, a genome-scale metabolic model of Salmonella enterica subsp enterica serovar Typhimurium str ST1660 06, version 2.01. It holds 9 reactions and 17 genes.

reaction | equation | compartment | EC | gene rule | PMID
2DDPENTHL: 2-Dehydro-3-deoxy-L-arabinonate hydro-lyase | 2-Dehydro-3-deoxy-L-pentonate => 2,5-Dioxopentanoate + H2O | cytosol | 4.2.1.43 | AX02_RS15250 or WP_000048160.1 | -
ASCBPL: L-ascorbate 6-phosphate lactonase | L-ascorbate-6-phosphate + H2O => 3-keto-L-gulonate-6-phosphate + H+ | cytosol | 3.1.1.- | AX02_RS02610 | -
GALCTD: galactarate dehydratase | D-Galactarate => 5-Dehydro-4-deoxy-D-glucarate + H2O | cytosol | 4.2.1.42 | (AX02_RS21425 or WP_001574029.1) or (AX02_RS15190 or AX02_RS00230 or WP_000697840.1 or WP_000822145.1) | -
D4DGCDi: 5-Dehydro-4-deoxy-D-glucarate hydro-lyase (decarboxylating), irreversible | 5-Dehydro-4-deoxy-D-glucarate + H+ => 2,5-Dioxopentanoate + CO2 + H2O | cytosol | - | WP_000565905.1 | -
GLCRAL: 5-dehydro-4-deoxyglucarate aldolase | 5-Dehydro-4-deoxy-D-glucarate => 2-Hydroxy-3-oxopropanoate + Pyruvate | cytosol | 4.1.2.20 | AX02_RS21420 | -
2DH3DGLCA: 2-dehydro-3-deoxyglucarate aldolase (EC 4.1.2.20) | 2-Hydroxy-3-oxopropanoate + Pyruvate <=> 2-Dehydro-3-deoxy-D-glucarate | cytosol | 4.1.2.20 | AX02_RS21420 | -
GLCRD: glucarate dehydratase | D-glucarate(2-) => 5-Dehydro-4-deoxy-D-glucarate + H2O | cytosol | 4.2.1.40 | (AX02_RS19820 or WP_015690791.1 or WP_000107113.1) or WP_012601329.1 | -
GLCRHL: D-glucarate hydro-lyase | D-glucarate(2-) => 2-Dehydro-3-deoxy-D-glucarate + H2O | cytosol | 4.2.1.40 | (WP_015690791.1 or AX02_RS19820 or WP_000107113.1) or WP_012601329.1 | -
LGCN14LACH: L-Gulono-1,4-lactone lactonohydrolase | L-gulono-1,4-lactone + H2O <=> L-gulonate + H+ | cytosol | - | WP_000560527.1 or WP_000365078.1 | -